Gut microbiome atlas model msp_0800: genome-scale metabolic model of Eggerthella sp. 51 9 & CAG:209 (metagenomic species pangenome msp_0800)
An automatically built model of a metagenomic species pangenome from the Human Gut Microbiome Atlas. It has no gene rules.

The model has 1526 reactions, 1551 metabolites and 0 genes. Metabolites by compartment: cytosol 1408, boundary 142, extracellularC 1.
The model file names no subsystems; reactions are grouped by the subsystem or pathway that their identifiers have in BiGG, VMH, KEGG or MetaCyc, so a group may be only a fragment of its pathway.

Subsystems (reactions, genes):
- Reactions with no subsystem: 461, 0
- Transport: 153, 0
- Exchange and demand reactions: 133, 0
- Purine metabolism: 66, 0
- Pyrimidine metabolism: 34, 0
- Arginine and proline metabolism: 26, 0
- Fatty acid biosynthesis: 26, 0
- Cysteine and methionine metabolism: 22, 0
- Glycine, serine and threonine metabolism: 19, 0
- Phenylalanine, tyrosine and tryptophan biosynthesis: 18, 0
- Glycolysis / Gluconeogenesis: 17, 0
- Ubiquinone and other terpenoid-quinone biosynthesis: 17, 0
- Amino sugar and nucleotide sugar metabolism: 16, 0
- Nicotinate and nicotinamide metabolism: 16, 0
- Alanine, aspartate and glutamate metabolism: 16, 0
- One carbon pool by folate: 16, 0
- Terpenoid backbone biosynthesis: 16, 0
- Aminoacyl-tRNA biosynthesis: 16, 0
- Lysine biosynthesis: 15, 0
- Porphyrin and chlorophyll metabolism: 14, 0
- Glycerophospholipid metabolism: 14, 0
- Pantothenate and CoA biosynthesis: 13, 0
- Valine, leucine and isoleucine biosynthesis: 13, 0
- Histidine metabolism: 13, 0
- Pentose phosphate pathway: 12, 0
- Peptidoglycan biosynthesis: 12, 0
- Pentose and glucuronate interconversions: 11, 0
- Thiamine metabolism: 11, 0
- Glycerolipid metabolism: 11, 0
- Pyruvate metabolism: 10, 0
- Folate biosynthesis: 9, 0
- Fatty Acid Degradation: 9, 0
- Drug metabolism - other enzymes: 9, 0
- Riboflavin metabolism: 8, 0
- Fructose and mannose metabolism: 8, 0
- Valine, leucine and isoleucine degradation: 8, 0
- Primary bile acid biosynthesis: 8, 0
- Starch and sucrose metabolism: 7, 0
- Vitamin B6 metabolism: 7, 0
- Galactose metabolism: 7, 0
- Citrate cycle (TCA cycle): 7, 0
- Glyoxylate and dicarboxylate metabolism: 7, 0
- beta-Alanine metabolism: 7, 0
- Tryptophan metabolism: 7, 0
- Phenylalanine metabolism: 7, 0
- Propanoate metabolism: 7, 0
- Aminobenzoate degradation: 7, 0
- Nitrogen metabolism: 6, 0
- Streptomycin biosynthesis: 6, 0
- Naphthalene degradation: 6, 0
- Fatty acid elongation: 6, 0
- alpha-Linolenic acid metabolism: 6, 0
- Methane metabolism: 5, 0
- Glutathione metabolism: 5, 0
- Cyanoamino acid metabolism: 5, 0
- Butanoate metabolism: 5, 0
- D-Glutamine and D-glutamate metabolism: 4, 0
- Lysine degradation: 4, 0
- Sulfur metabolism: 4, 0
- Phosphonate and phosphinate metabolism: 4, 0
- Chloroalkane and chloroalkene degradation: 4, 0
- Ethylbenzene degradation: 4, 0
- Taurine and hypotaurine metabolism: 3, 0
- D-Alanine metabolism: 3, 0
- Biotin metabolism: 3, 0
- Sphingolipid metabolism: 3, 0
- Benzoate degradation: 3, 0
- Phenylpropanoid biosynthesis: 3, 0
- Selenocompound metabolism: 3, 0
- D-Arginine and D-ornithine metabolism: 3, 0
- Limonene and pinene degradation: 3, 0
- Polycyclic aromatic hydrocarbon degradation: 3, 0
- Synthesis and degradation of ketone bodies: 2, 0
- Carbon fixation in photosynthetic organisms: 2, 0
- L-idonate degradation: 2, 0
- enterobacterial common antigen biosynthesis: 2, 0
- Styrene degradation: 2, 0
- Ether lipid metabolism: 2, 0
- (aminomethyl)phosphonate degradation: 1, 0
- pyruvate fermentation to acetate and lactate I: 1, 0
- superoxide radicals degradation: 1, 0
- glucose and glucose-1-phosphate degradation: 1, 0
- superpathway of chorismate metabolism: 1, 0
- S-methyl-5-thio-alpha-D-ribose 1-phosphate degradation II: 1, 0
- L-lysine biosynthesis I: 1, 0
- Tyrosine metabolism: 1, 0
- Polyketide sugar unit biosynthesis: 1, 0
- glycocholate metabolism (bacteria): 1, 0
- Ascorbate and aldarate metabolism: 1, 0
- methylglyoxal degradation VI: 1, 0
- superpathway of seleno-compound metabolism: 1, 0
- Lipopolysaccharide biosynthesis: 1, 0
- lactose degradation II: 1, 0
- Chlorocyclohexane and chlorobenzene degradation: 1, 0
- poly(ribitol phosphate) wall teichoic acid biosynthesis I (B. subtilis): 1, 0
- unsaturated, even numbered fatty acid beta-oxidation: 1, 0
- Butirosin and neomycin biosynthesis: 1, 0
- Xylene degradation: 1, 0
- Biosynthesis of ansamycins: 1, 0
- Caprolactam degradation: 1, 0
- oxalate degradation II: 1, 0
- long-chain fatty acid activation: 1, 0
- hydrogen oxidation II (aerobic, NAD): 1, 0
- N-Glycan biosynthesis: 1, 0
- S-adenosyl-L-methionine cycle I: 1, 0
- Glycosphingolipid biosynthesis - ganglio series: 1, 0
- arsenate detoxification I (glutaredoxin): 1, 0
- Penicillin and cephalosporin biosynthesis: 1, 0
- hydrogen oxidation III (anaerobic, NADP): 1, 0
- UREA CYCLE: 1, 0
- Biosynthesis of unsaturated fatty acids: 1, 0
- Lipoic acid metabolism: 1, 0
- Tropane, piperidine and pyridine alkaloid biosynthesis: 1, 0
- Geraniol degradation: 1, 0
- superpathway of fatty acid biosynthesis II (plant): 1, 0
- superpathway of branched chain amino acid biosynthesis: 1, 0
- superpathway of phospholipid biosynthesis I (bacteria): 1, 0
- Flavone and flavonol biosynthesis: 1, 0
- 1,5-anhydrofructose degradation: 1, 0
- ketogluconate metabolism: 1, 0
- ATP biosynthesis: 1, 0
- L-leucine degradation I: 1, 0

Biomass reaction Biomass_Bacteria: 54.613 H2O + 59.98 ATP + 0.001787 NAD + 4.5e-05 NADH + 0.000335 NADPH + 0.000112 NADP + 0.000168 CoA + 0.01128 NH3 + 0.000223 FAD + 0.000223 Pyridoxal phosphate + 0.000223 S-Adenosyl-L-methionine + 0.000279 Acetyl-CoA + 0.2557 L-Glutamate + 0.000223 Heme + 0.003008 Mn2+ + 0.5953 Glycine + 0.003008 Zn2+ + 0.4991 L-Alanine + 0.2091 GTP + 0.3334 L-Lysine + 0.2342 L-Aspartate + 0.000223 GSH + 0.00376 Sulfate + 0.2874 L-Arginine + 0.1298 CTP + 0.2557 L-Glutamine + 0.2097 L-Serine + 0.000223 TPP + 0.003008 Cu2+ + 0.1493 L-Methionine + 0.1401 UTP + 0.004512 Ca2+ + 0.05523 L-Tryptophan + 0.18 L-Phenylalanine + 0.134 L-Tyrosine + 3.1e-05 Malonyl-CoA + 9.8e-05 Succinyl-CoA + 0.08899 L-Cysteine + 0.000223 Tetrahydrofolate + 0.004512 Cl- + 0.4378 L-Leucine + 0.02481 dATP + 0.03327 Putrescine + 0.0921 L-Histidine + 0.000223 5-10-Methylenetetrahydrofolate + 0.2148 L-Proline + 0.2342 L-Asparagine + 0.003008 Co2+ + 0.4119 L-Valine + 0.2465 L-Threonine + 0.000223 10-Formyltetrahydrofolate + 0.000223 Chorismate + 0.000223 Riboflavin + 0.02561 dGTP + 0.007519 Mg + 0.006744 Spermidine + 0.2823 L-Isoleucine + 0.000223 5-Methyltetrahydrofolate + 0.02561 dCTP + 0.02481 TTP + 0.000223 Siroheme + 5.5e-05 Bactoprenyl diphosphate + 0.006767 Fe2+ + 0.006767 fe3 + 0.001345 two linked disacharide tripeptide murein units (uncrosslinked, middle of chain) + 0.000605 two disacharide linked murein units, tripeptide crosslinked tetrapeptide (A2pm->D-ala) (middle of chain) + 0.005381 two linked disacharide tetrapeptide murein units (uncrosslinked, middle of chain) + 0.005448 two disacharide linked murein units, tetrapeptide corsslinked tetrapeptide (A2pm->D-ala) (middle of chain) + 0.000673 three disacharide linked murein units (tetrapeptide crosslinked tetrapeptide (A2pm->D-ala) & tetrapeptide corsslinked tetrapeptide (A2pm->D-ala)) (middle of chain) => 59.81 ADP + 58.8062 Phosphate + 0.7498 PPi + 59.81 H+ + Biomass